Nitrogen cycle - Bacillus velezensis JS25R
KEGG pathway bmp01310
Organism: Bacillus velezensis JS25R (Prokaryotes > Bacteria > Bacilli > Bacillus)
Genes are placed on KEGG's reference pathway by orthology. The organism may not use every step.
Class: Pathway map

## Assimilatory nitrate reduction, nitrate => ammonia (module M00531, complete in this genome)
(1) Nitrate => Nitrite. Nitrite + Acceptor + H2O <=> Nitrate + Reduced acceptor (R00798, EC 1.7.99.-). Catalysed by nitrate reductase / nitrite oxidoreductase, alpha subunit: narG (NG74_03620); nitrate reductase / nitrite oxidoreductase, beta subunit: narH (NG74_03619); assimilatory nitrate reductase catalytic subunit: nasC (NG74_00334); nitrate reductase gamma subunit: narX_1 (NG74_03617).
(2) Nitrite => Ammonia. Ammonia + 3 NAD+ + 2 H2O <=> Nitrite + 3 NADH + 3 H+ (R00787, EC 1.7.1.4). Catalysed by nitrite reductase [NAD(P)H] small subunit: nasE (NG74_00332); nitrite reductase [NAD(P)H] large subunit: nasD (NG74_00333), nasB (NG74_00335). Alternatively: Ammonia + 3 NADP+ + 2 H2O <=> Nitrite + 3 NADPH + 3 H+ (R00789, EC 1.7.1.4). Catalysed by nitrite reductase [NAD(P)H] small subunit: nasE; nitrite reductase [NAD(P)H] large subunit: nasD, nasB.

## Further reactions
Nitrate => Nitrite. Nitrate + Hydroquinone <=> Nitrite + Quinone + H2O (R09497, EC 1.7.5.1). Catalysed by nitrate reductase / nitrite oxidoreductase, alpha subunit: narG; nitrate reductase / nitrite oxidoreductase, beta subunit: narH; nitrate reductase gamma subunit: narX_1.

## Modules complete in this genome
Assimilatory nitrate reduction, nitrate => ammonia (M00531)
